Pantothenate and CoA biosynthesis in an organism or community that the file does not name
Subsystem of myb71_corrected (jotech/gapseq), a genome-scale metabolic model of an organism or community that the file does not name. It holds 12 reactions and 9 genes.
The model file names no subsystems; reactions are grouped by the subsystem or pathway that their identifiers have in BiGG, VMH, KEGG or MetaCyc, so a group may be only a fragment of its pathway.

1. 2,3-Dihydroxy-3-methylbutanoate hydro-lyase (rxn00898_c0), EC 4.2.1.9
   2,3-Dihydroxy-isovalerate → H2O + 3-Methyl-2-oxobutanoate  (cytosol_0)
   Genes: fig|6666666.289771.peg.115

2. 5 10 Methylenetetrahydrofolate 3 methyl 2 oxobutanoate hydroxymethyltransferase (rxn00912_c0), EC 2.1.2.11
   H2O + 3-Methyl-2-oxobutanoate + 5-10-Methylenetetrahydrofolate ⇌ Tetrahydrofolate + 2-Dehydropantoate  (cytosol_0)
   Genes: (fig|6666666.289771.peg.382) or (fig|6666666.289771.peg.2491)

3. Pantoate NADP plus 2 oxidoreductase (rxn01790_c0), EC 1.1.1.169
   NADP + Pantoate ⇌ NADPH + H+ + 2-Dehydropantoate  (cytosol_0)
   Genes: unknown gene

4. CoA:apo-[acyl-carrier-protein] pantetheinephosphotransferase (rxn06023_c0), EC 2.7.8.-, 2.7.8.7
   CoA + apo-ACP ⇌ Adenosine 3-5-bisphosphate + ACP  (cytosol_0)
   Genes: fig|6666666.289771.peg.588

5. ATP:pantothenate 4'-phosphotransferase (rxn12510_c0), EC 2.7.1.33
   ATP + PAN → ADP + H+ + 4-phosphopantothenate  (cytosol_0)
   Genes: (fig|6666666.289771.peg.2801) or (fig|6666666.289771.peg.2801)

6. 4 Phosphopantothenate L cysteine ligase (rxn09177_c0), EC 6.3.2.5
   CTP + L-Cysteine + 4-phosphopantothenate → PPi + CMP + 2 H+ + (R)-4'-Phosphopantothenoyl-L-cysteine  (cytosol_0)
   Genes: fig|6666666.289771.peg.2220

7. N-[(R)-4'-Phosphopantothenoyl]-L-cysteine carboxy-lyase (rxn02341_c0), EC 4.1.1.36
   H+ + (R)-4'-Phosphopantothenoyl-L-cysteine → CO2 + Phosphopantetheine  (cytosol_0)
   Genes: (fig|6666666.289771.peg.2220) and (fig|6666666.289771.peg.2220)

8. ATP:pantetheine-4'-phosphate adenylyltransferase (rxn02175_c0), EC 2.7.7.3
   ATP + Phosphopantetheine ⇌ PPi + Dephospho-CoA  (cytosol_0)
   Genes: (fig|6666666.289771.peg.1405) or (fig|6666666.289771.peg.4501)

9. ATP:dephospho-CoA 3'-phosphotransferase (rxn00100_c0), EC 2.7.1.24
   ATP + Dephospho-CoA → ADP + CoA + H+  (cytosol_0)
   Genes: fig|6666666.289771.peg.2783

10. 4 Phosphopantothenate L cysteine ligase (rxn12512_c0), EC 6.3.2.5, 6.3.2.51
   ATP + L-Cysteine + 4-phosphopantothenate → PPi + AMP + 2 H+ + (R)-4'-Phosphopantothenoyl-L-cysteine  (cytosol_0)
   Genes: fig|6666666.289771.peg.2220

11. ATP:pantothenate 4'-phosphotransferase (rxn03047_c0), EC 2.7.1.33
   ATP + N-Pantothenoylcysteine → ADP + H+ + (R)-4'-Phosphopantothenoyl-L-cysteine  (cytosol_0)
   Genes: fig|6666666.289771.peg.2801

12. ATP:pantothenate 4'-phosphotransferase (rxn02128_c0), EC 2.7.1.33, 2.7.1.34
   ATP + Pantetheine → ADP + H+ + Phosphopantetheine  (cytosol_0)
   Genes: fig|6666666.289771.peg.2801

Genes: fig|6666666.289771.peg.2220, fig|6666666.289771.peg.115, fig|6666666.289771.peg.2783, fig|6666666.289771.peg.1405, fig|6666666.289771.peg.4501, fig|6666666.289771.peg.588, fig|6666666.289771.peg.2801, fig|6666666.289771.peg.382, fig|6666666.289771.peg.2491